Other amino acid in Homo sapiens
Subsystem of ecModel_batch (SysBioChalmers/EnzymeConstrained_humanModels), a genome-scale metabolic model of Homo sapiens. It holds 43 reactions and 18 genes.

- ATP [cytosol] + selenate [cytosol] + 6.3131e-05 prot_O43252 [extracellular] => adenylylselenate [cytosol] + PPi [cytosol]. (No1), encoded by PAPSS1.
- adenylylselenate [cytosol] + ATP [cytosol] + 6.3131e-05 prot_O43252 [extracellular] => 3-phosphoadenylylselenate [cytosol] + ADP [cytosol]. (No1), encoded by PAPSS1.
- 3-phosphoadenylylselenate + NADPH => H+ + NADP+ + PAP + selenite in the cytosol. HMR_7130, no gene assigned.
- 5 H+ + 3 NADPH + selenite => pmet_HMR_7131 in the cytosol. (arm), encoded by TXNRD2 or TXNRD3 or TXNRD1.
- 2.5025e-05 prot_Q9NNW7 [extracellular] + pmet_HMR_7131 [cytosol] => 3 H2O [cytosol] + 3 NADP+ [cytosol] + selenide [cytosol]. (No1), encoded by TXNRD2.
- alanine [cytosol] + pyridoxal-phosphate [cytosol] + selenide [cytosol] + 6.0386e-06 prot_Q96I15 [extracellular] => pyridoxine-phosphate [cytosol] + selenocysteine [cytosol]. (No1), encoded by SCLY.
- pyridoxine-phosphate [cytosol] + selenocysteine [cytosol] + 6.0386e-06 prot_Q96I15 [extracellular] => alanine [cytosol] + pyridoxal-phosphate [cytosol] + selenide [cytosol]. (reversible) (No1), encoded by SCLY.
- 3 H2O + 3 NADP+ + selenide => pmet_HMR_7131_REV in the cytosol. (reversible) (arm), encoded by TXNRD2 or TXNRD3 or TXNRD1.
- 5.9647e-06 prot_Q9NNW7 [extracellular] + pmet_HMR_7131_REV [cytosol] => 5 H+ [cytosol] + 3 NADPH [cytosol] + selenite [cytosol]. (reversible) (No1), encoded by TXNRD2.
- 5.9647e-06 prot_Q86VQ6 [extracellular] + pmet_HMR_7131_REV [cytosol] => 5 H+ [cytosol] + 3 NADPH [cytosol] + selenite [cytosol]. (reversible) (No2), encoded by TXNRD3.
- 5.9647e-06 prot_Q16881 [extracellular] + pmet_HMR_7131_REV [cytosol] => 5 H+ [cytosol] + 3 NADPH [cytosol] + selenite [cytosol]. (reversible) (No3), encoded by TXNRD1.
- SAM + selenocysteine => SAH + se-methyl-L-selenocysteine in the cytosol. (reversible) (EC 2.1.1.9), no gene assigned.
- SAH + se-methyl-L-selenocysteine => SAM + selenocysteine in the cytosol. HMR_7140 (EC 2.1.1.9), no gene assigned.
- 2-oxobutyrate [cytosol] + NH3 [cytosol] + selenocysteine [cytosol] + 3.7037e-05 prot_P32929 [extracellular] => H2O [cytosol] + selenocystathionine [cytosol]. (reversible) (No1), encoded by CTH.
- H2O [cytosol] + selenocystathionine [cytosol] + 3.7037e-05 prot_P32929 [extracellular] => 2-oxobutyrate [cytosol] + NH3 [cytosol] + selenocysteine [cytosol]. (No1), encoded by CTH.
- 2-oxobutyrate [cytosol] + methaneselenol [cytosol] + NH3 [cytosol] + 3.7037e-05 prot_P32929 [extracellular] => H2O [cytosol] + selenomethionine [cytosol]. (reversible) (No1), encoded by CTH.
- H2O [cytosol] + selenomethionine [cytosol] + 3.7037e-05 prot_P32929 [extracellular] => 2-oxobutyrate [cytosol] + methaneselenol [cytosol] + NH3 [cytosol]. (No1), encoded by CTH.
- H+ [cytosol] + NADPH [cytosol] + O2 [cytosol] + selenomethionine [cytosol] + 1.177e-05 prot_P49326 [extracellular] => H2O [cytosol] + NADP+ [cytosol] + selenomethionine-se-oxide [cytosol]. (No1), encoded by FMO5.
- ATP + H+ + H2O + selenomethionine => pmet_HMR_7139 in the cytosol. (arm), encoded by MAT2B or MAT1A or MAT2A.
- 3.1458 prot_Q9NZL9 [extracellular] + pmet_HMR_7139 [cytosol] => Pi [cytosol] + PPi [cytosol] + se-adenosylselenomethionine [cytosol]. (No1), encoded by MAT2B.
- Pi + PPi + se-adenosylselenomethionine => pmet_HMR_7139_REV in the cytosol. (reversible) (arm), encoded by MAT2B or MAT1A or MAT2A.
- 4.1708e-07 prot_Q9NZL9 [extracellular] + pmet_HMR_7139_REV [cytosol] => ATP [cytosol] + H+ [cytosol] + H2O [cytosol] + selenomethionine [cytosol]. (reversible) (No1), encoded by MAT2B.
- 4.1708e-07 prot_Q00266 [extracellular] + pmet_HMR_7139_REV [cytosol] => ATP [cytosol] + H+ [cytosol] + H2O [cytosol] + selenomethionine [cytosol]. (reversible) (No2), encoded by MAT1A.
- 4.1708e-07 prot_P31153 [extracellular] + pmet_HMR_7139_REV [cytosol] => ATP [cytosol] + H+ [cytosol] + H2O [cytosol] + selenomethionine [cytosol]. (reversible) (No3), encoded by MAT2A.
- 3.1458 prot_Q00266 [extracellular] + pmet_HMR_7139 [cytosol] => Pi [cytosol] + PPi [cytosol] + se-adenosylselenomethionine [cytosol]. (No2), encoded by MAT1A.
- 3.1458 prot_P31153 [extracellular] + pmet_HMR_7139 [cytosol] => Pi [cytosol] + PPi [cytosol] + se-adenosylselenomethionine [cytosol]. (No3), encoded by MAT2A.
- H2O [cytosol] + selenocystathionine [cytosol] + 7.1225e-06 prot_P35520 [extracellular] => selenohomocysteine [cytosol] + serine [cytosol]. (No1), encoded by CBS.
- adenosine + selenohomocysteine => pmet_HMR_7136_REV in the cytosol. (reversible) (arm), encoded by AHCY or AHCYL2 or AHCYL1.
- 4.1671e-08 prot_P23526 [extracellular] + pmet_HMR_7136_REV [cytosol] => H2O [cytosol] + se-adenosyl-L-selenohomocysteine [cytosol]. (reversible) (No1), encoded by AHCY.
- H2O + se-adenosyl-L-selenohomocysteine => pmet_HMR_7136 in the cytosol. (arm), encoded by AHCY or AHCYL2 or AHCYL1.
- 4.1671e-08 prot_P23526 [extracellular] + pmet_HMR_7136 [cytosol] => adenosine [cytosol] + selenohomocysteine [cytosol]. (No1), encoded by AHCY.
- 4.1671e-08 prot_Q96HN2 [extracellular] + pmet_HMR_7136 [cytosol] => adenosine [cytosol] + selenohomocysteine [cytosol]. (No2), encoded by AHCYL2.
- 4.1671e-08 prot_O43865 [extracellular] + pmet_HMR_7136 [cytosol] => adenosine [cytosol] + selenohomocysteine [cytosol]. (No3), encoded by AHCYL1.
- 4.1671e-08 prot_Q96HN2 [extracellular] + pmet_HMR_7136_REV [cytosol] => H2O [cytosol] + se-adenosyl-L-selenohomocysteine [cytosol]. (reversible) (No2), encoded by AHCYL2.
- 4.1671e-08 prot_O43865 [extracellular] + pmet_HMR_7136_REV [cytosol] => H2O [cytosol] + se-adenosyl-L-selenohomocysteine [cytosol]. (reversible) (No3), encoded by AHCYL1.
- H2O [cytosol] + se-methyl-L-selenocysteine [cytosol] + 6.0386e-06 prot_Q96I15 [extracellular] => methaneselenol [cytosol] + NH3 [cytosol] + pyruvate [cytosol]. (No1), encoded by SCLY.
- 2.5025e-05 prot_Q86VQ6 [extracellular] + pmet_HMR_7131 [cytosol] => 3 H2O [cytosol] + 3 NADP+ [cytosol] + selenide [cytosol]. (No2), encoded by TXNRD3.
- 2.5025e-05 prot_Q16881 [extracellular] + pmet_HMR_7131 [cytosol] => 3 H2O [cytosol] + 3 NADP+ [cytosol] + selenide [cytosol]. (No3), encoded by TXNRD1.
- DNA + se-adenosylselenomethionine => pmet_HMR_8640 in the nucleus. (arm), encoded by DNMT3B or TRDMT1 or DNMT3A or DNMT1.
- 0.021368 prot_Q9UBC3 [extracellular] + pmet_HMR_8640 [nucleus] => DNA-5-methylcytosine [nucleus] + H+ [nucleus] + se-adenosyl-L-selenohomocysteine [nucleus]. (No1), encoded by DNMT3B.
- 0.021368 prot_O14717 [extracellular] + pmet_HMR_8640 [nucleus] => DNA-5-methylcytosine [nucleus] + H+ [nucleus] + se-adenosyl-L-selenohomocysteine [nucleus]. (No2), encoded by TRDMT1.
- 0.021368 prot_Q9Y6K1 [extracellular] + pmet_HMR_8640 [nucleus] => DNA-5-methylcytosine [nucleus] + H+ [nucleus] + se-adenosyl-L-selenohomocysteine [nucleus]. (No3), encoded by DNMT3A.
- 0.021368 prot_P26358 [extracellular] + pmet_HMR_8640 [nucleus] => DNA-5-methylcytosine [nucleus] + H+ [nucleus] + se-adenosyl-L-selenohomocysteine [nucleus]. (No4), encoded by DNMT1.